Glycolysis/gluconeogenesis in Escherichia coli DEC10F
Subsystem of AGORA2 Escherichia coli DEC10F, a genome-scale metabolic model of Escherichia coli DEC10F, version 2.01. It holds 38 reactions and 66 genes.

1. 6-phospho-beta-glucosidase, EC 3.2.1.86
   H2O + Salicin 6-phosphate → 2-(Hydroxymethyl)phenol + D-Glucose 6-phosphate  (cytosol)
   Genes: WP_000078722.1 or BD14_RS08260 or BD14_RS22265 or BD14_RS03295 or WP_000110313.1 or WP_001344773.1 or WP_000012618.1 or WP_000643236.1

2. alpha-D-Glucose 6-phosphate ketol-isomerase, EC 5.3.1.9
   D-Glucose 6-phosphate ⇌ beta-D-glucose 6-phosphate  (cytosol)
   Genes: BD14_RS01955 or WP_000790012.1

3. beta-D-Glucose 6-phosphate ketol-isomerase, EC 5.3.1.9
   beta-D-glucose 6-phosphate ⇌ D-Fructose 6-phosphate  (cytosol)
   Genes: BD14_RS01955 or WP_000790012.1

4. Phosphofructokinase, EC 2.7.1.11
   ATP + D-Fructose 6-phosphate → ADP + D-Fructose 1,6-bisphosphate + H+  (cytosol)
   Genes: 868185.3.2618_23.peg or 868185.3.4993_22.peg

5. Fructose-Bisphosphate Aldolase, EC 4.1.2.13
   D-Fructose 1,6-bisphosphate ⇌ Dihydroxyacetone phosphate + Glyceraldehyde 3-phosphate  (cytosol)
   Genes: 868185.3.3178_4.peg or 868185.3.4145_5.peg

6. Triose-Phosphate Isomerase, EC 5.3.1.1
   Dihydroxyacetone phosphate ⇌ Glyceraldehyde 3-phosphate  (cytosol)
   Genes: 868185.3.4989_45.peg

7. Glyceraldehyde-3-Phosphate Dehydrogenase, EC 1.2.1.12, 1.2.1.59
   Glyceraldehyde 3-phosphate + NAD+ + phosphate ⇌ 3-Phospho-D-glyceroyl phosphate + H+ + NADH  (cytosol)
   Genes: 868185.3.2266_11.peg

8. Acylphosphatase, EC 3.6.1.7
   3-Phospho-D-glyceroyl phosphate + H2O → 3-Phospho-D-glycerate + H+ + phosphate  (cytosol)
   Genes: BD14_RS19315

9. Phosphoglycerate Kinase, EC 2.7.2.3
   3-Phospho-D-glycerate + ATP ⇌ 3-Phospho-D-glyceroyl phosphate + ADP  (cytosol)
   Genes: 868185.3.4146_30.peg

10. Diphosphoglyceromutase, EC 5.4.2.4
   3-Phospho-D-glyceroyl phosphate ⇌ 2,3-bisphosphonato-D-glycerate(5-) + H+  (cytosol)
   Genes: BD14_RS12745

11. Phosphoglycerate Mutase, EC 5.4.2.1, 5.4.2.11, 5.4.2.12
   D-Glycerate 2-phosphate ⇌ 3-Phospho-D-glycerate  (cytosol)
   Genes: 868185.3.1278_33.peg or 868185.3.262_33.peg

12. Fructose-Bisphosphatase, EC 3.1.3.11
   D-Fructose 1,6-bisphosphate + H2O → D-Fructose 6-phosphate + phosphate  (cytosol)
   Genes: 868185.3.107_8.peg or 868185.3.4155_10.peg or 868185.3.4983_10.peg

13. Glucose-6-Phosphate Isomerase, EC 5.3.1.9
   D-Glucose 6-phosphate ⇌ D-Fructose 6-phosphate  (cytosol)
   Genes: 868185.3.5485_27.peg

14. phosphoglucomutase, EC 5.4.2.2
   beta D-Glucose 1-phosphate ⇌ beta-D-glucose 6-phosphate  (cytosol)
   Genes: (WP_000775799.1 or BD14_RS16880) or (WP_000775799.1 or BD14_RS16880)

15. Phosphoglucomutase, EC 5.4.2.2, 5.4.2.5, 5.4.2.8
   D-Glucose 1-phosphate ⇌ D-Glucose 6-phosphate  (cytosol)
   Genes: BD14_RS20990 or (WP_000775799.1 or BD14_RS16880)

16. Salicin 6 phosphate glucohydrolase, EC 3.2.1.86
   H2O + Salicin 6-phosphate → 2-(Hydroxymethyl)phenol + beta-D-glucose 6-phosphate  (cytosol)
   Genes: BD14_RS09240 or (BD14_RS03295 or WP_000110313.1 or BD14_RS22265 or BD14_RS08260 or WP_000078722.1 or WP_000643236.1 or WP_001344773.1 or WP_000012618.1) or (WP_001344773.1 or WP_000012618.1 or WP_000643236.1 or BD14_RS08260 or WP_000078722.1 or BD14_RS03295 or WP_000110313.1 or BD14_RS22265)

17. Arbutin 6-phosphate glucohydrolase, EC 3.2.1.86
   Arbutin 6-phosphate + H2O → D-Glucose 6-phosphate + Hydroquinone  (cytosol)
   Genes: WP_000012618.1 or WP_001344773.1 or WP_000643236.1 or BD14_RS08260 or WP_000078722.1 or BD14_RS03295 or WP_000110313.1 or BD14_RS22265

18. Arbutin 6-phosphate glucohydrolase, EC 3.2.1.86
   Arbutin 6-phosphate + H2O → beta-D-glucose 6-phosphate + Hydroquinone  (cytosol)
   Genes: BD14_RS09240 or (WP_000110313.1 or BD14_RS03295 or BD14_RS22265 or BD14_RS08260 or WP_000078722.1 or WP_000643236.1 or WP_001344773.1 or WP_000012618.1) or (WP_001344773.1 or WP_000012618.1 or WP_000643236.1 or BD14_RS08260 or WP_000078722.1 or BD14_RS03295 or WP_000110313.1 or BD14_RS22265)

19. alpha-D-Hexose 1-phosphate 1,6-phosphomutase
   alpha-D-Hexose 1-phosphate ⇌ alpha-D-Hexose 6-phosphate  (cytosol)
   Genes: BD14_RS16880 or WP_000775799.1

20. alcohol dehydrogenase (ethanol), EC 1.1.1.1, 1.1.1.71
   Ethanol + NAD+ ⇌ Acetaldehyde + H+ + NADH  (cytosol)
   Genes: (BD14_RS22520 or WP_001345322.1 or WP_001345756.1 or BD14_RS02660 or BD14_RS23440 or BD14_RS25945 or WP_000737339.1) or (WP_001345322.1 or BD14_RS22520 or WP_001345756.1 or BD14_RS23440 or BD14_RS02660 or BD14_RS25945 or WP_000737339.1)

21. Aldehyde Dehydrogenase (Acetaldehyde, NAD), EC 1.2.1.3, 1.2.1.5
   Acetaldehyde + H2O + NAD+ → Acetate + 2 H+ + NADH  (cytosol)
   Genes: WP_000115959.1 or WP_000183978.1 or WP_001075711.1 or WP_000153502.1

22. Acetyl Coenzyme A Synthetase, EC 6.2.1.1
   Acetate + ATP + CoA → Acetyl-CoA + AMP + Diphosphate  (cytosol)
   Genes: WP_000078239.1 or BD14_RS01735

23. pyruvate dehydrogenase (dihydrolipoamide) reversible, EC 2.3.1.12
   S-Acetyldihydrolipoamide + CoA ⇌ Acetyl-CoA + dihydrolipoamide  (cytosol)
   Genes: BD14_RS24815

24. pyruvate dehydrogenase (dihydrolipoamide dehydrogenase), EC 1.8.1.4
   dihydrolipoamide + NAD+ → H+ + lipoamide + NADH  (cytosol)
   Genes: BD14_RS24810 or BD14_RS24810 or BD14_RS23570

25. aldehyde dehydrogenase D glyceraldehyde NAD
   D-Glyceraldehyde + H2O + NAD+ → D-glycerate + 2 H+ + NADH  (cytosol)
   Genes: WP_000115959.1 or WP_001075711.1 or WP_000183978.1 or WP_000153502.1

26. 6-phospho-beta-glucosidase, EC 3.2.1.86
   6-Phospho-beta-D-glucosyl-(1,4)-D-glucose + H2O → D-Glucose 6-phosphate + D-glucose  (cytosol)
   Genes: (BD14_RS08260 or WP_000078722.1 or WP_000110313.1 or BD14_RS03295 or BD14_RS22265 or WP_001344773.1 or WP_000012618.1 or WP_000643236.1) or (WP_001344773.1 or WP_000012618.1 or WP_000643236.1 or WP_000078722.1 or BD14_RS08260 or BD14_RS22265 or BD14_RS03295 or WP_000110313.1)

27. aldose 1-epimerase (glucose), reversible, EC 5.1.3.3
   beta D-glucose ⇌ D-glucose  (cytosol)
   Genes: (WP_001167553.1 or BD14_RS20680) or BD14_RS20665

28. Hexokinase (D-Glucose:ATP), EC 2.7.1.1, 2.7.1.2
   ATP + D-glucose → ADP + D-Glucose 6-phosphate + H+  (cytosol)
   Genes: WP_000170349.1 or BD14_RS10675

29. Enolase, EC 4.2.1.11
   D-Glycerate 2-phosphate ⇌ H2O + Phosphoenolpyruvate  (cytosol)
   Genes: 868185.3.3980_3.peg

30. Pyruvate Kinase, EC 2.7.1.40
   ADP + H+ + Phosphoenolpyruvate → ATP + Pyruvate  (cytosol)
   Genes: 868185.3.2512_36.peg or 868185.3.2812_36.peg

31. L-Lactate Dehydrogenase, EC 1.1.1.27
   L-lactate + NAD+ ⇌ H+ + NADH + Pyruvate  (cytosol)
   Genes: BD14_RS02745 or BD14_RS02745

32. phosphoenolpyruvate synthase, EC 2.7.9.2
   ATP + H2O + Pyruvate → AMP + 2 H+ + Phosphoenolpyruvate + phosphate  (cytosol)
   Genes: WP_000069375.1 or BD14_RS15375

33. fructose-1-phosphate kinase, EC 2.7.1.56
   ATP + D-Fructose 1-phosphate → ADP + D-Fructose 1,6-bisphosphate + H+  (cytosol)
   Genes: (unknown gene and (WP_000091263.1 or BD14_RS11990)) or (BD14_RS20675 or WP_000053446.1)

34. Glucose-1-phosphatase, irreversible
   D-Glucose 1-phosphate + H2O → D-glucose + phosphate  (cytosol)
   Genes: BD14_RS17815

35. glucose-1-phosphate adenylyltransferase, EC 2.7.7.27
   ATP + D-Glucose 1-phosphate + H+ → ADP alpha-D-glucoside(2-) + Diphosphate  (cytosol)
   Genes: unknown gene and (BD14_RS05000 or WP_000253975.1)

36. ATPD-glucose 6-phosphotransferase, EC 2.7.1.1
   ATP + beta D-glucose → ADP + beta-D-glucose 6-phosphate + H+  (cytosol)
   Genes: BD14_RS10675 or WP_000170349.1

37. 3-Phospho-D-erythronate hydro-lyase
   3-Phospho-D-erythronate ⇌ H2O + Phosphoenol-4-deoxy-3-tetrulosonate  (cytosol)
   Genes: WP_001255609.1 or BD14_RS11285

38. Phosphofructokinase, EC 2.7.1.11
   ATP + D-Tagatose 6-phosphate → ADP + H+ + D-Tagatose 1,6-biphosphate  (cytosol)
   Genes: (unknown gene and (WP_000091263.1 or BD14_RS11990)) or BD14_RS04315 or (WP_000053446.1 or BD14_RS20675)

Genes: WP_000078722.1, BD14_RS08260, BD14_RS22265, BD14_RS03295, WP_000110313.1, WP_001344773.1, WP_000012618.1, WP_000643236.1, BD14_RS09240, WP_000078239.1, BD14_RS01735, BD14_RS19315, BD14_RS16880, WP_000775799.1, BD14_RS22520, WP_001345322.1, WP_001345756.1, BD14_RS02660, BD14_RS23440, BD14_RS25945, WP_000737339.1, WP_000115959.1, WP_000183978.1, WP_001075711.1, WP_000153502.1, BD14_RS12745, 868185.3.3980_3.peg, 868185.3.3178_4.peg, 868185.3.4145_5.peg, 868185.3.107_8.peg, 868185.3.4155_10.peg, 868185.3.4983_10.peg, WP_000091263.1, BD14_RS11990, BD14_RS20675, WP_000053446.1, BD14_RS17815, BD14_RS01955, WP_000790012.1, WP_001167553.1, BD14_RS20680, BD14_RS20665, 868185.3.2266_11.peg, BD14_RS05000, WP_000253975.1, WP_000170349.1, BD14_RS10675, BD14_RS02745, BD14_RS24815, BD14_RS24810, BD14_RS23570, WP_001255609.1, BD14_RS11285, 868185.3.2618_23.peg, 868185.3.4993_22.peg, BD14_RS04315, 868185.3.5485_27.peg, 868185.3.4146_30.peg, 868185.3.1278_33.peg, 868185.3.262_33.peg, BD14_RS20990, WP_000069375.1, BD14_RS15375, 868185.3.2512_36.peg, 868185.3.2812_36.peg, 868185.3.4989_45.peg